Pyrimidine metabolism in an organism or community that the file does not name
Subsystem of Nmeningitidis (ParkinsonLab/Architect), a genome-scale metabolic model of an organism or community that the file does not name. It holds 32 reactions and 18 genes.

1. ATP:2'-deoxy-5-hydroxymethylcytidine-5'-diphosphate phosphotransferase, EC 2.7.4.6
   2'-Deoxy-5-hydroxymethylcytidine-5'-diphosphate + ATP; Adenosine 5'-triphosphate => 2'-Deoxy-5-hydroxymethylcytidine-5'-triphosphate + ADP; Adenosine 5'-diphosphate  (cytosol)
   Genes: AAF41682_pep_chromosome_ASM880v1_Chromosome_1325013_1325438_1_gene_NMB1307_transcript_AAF41682_gene_biotype_protein_coding_transcript_biotype_protein_coding_gene_symbol_ndk_description_nucleoside_diphosphate_kinase

2. ATP:CMP phosphotransferase, EC 2.7.4.25
   ATP; Adenosine 5'-triphosphate + CMP; Cytidine-5'-monophosphate; Cytidylic acid => ADP; Adenosine 5'-diphosphate + CDP; Cytidine 5'-diphosphate; Cytidine diphosphate  (cytosol)
   Genes: AAF41675_pep_chromosome_ASM880v1_Chromosome_1317739_1318395_1_gene_NMB1300_transcript_AAF41675_gene_biotype_protein_coding_transcript_biotype_protein_coding_gene_symbol_cmk_description_cytidylate_kinase

3. ATP:CDP phosphotransferase, EC 2.7.4.6
   ATP; Adenosine 5'-triphosphate + CDP; Cytidine 5'-diphosphate; Cytidine diphosphate => ADP; Adenosine 5'-diphosphate + CTP; Cytidine 5'-triphosphate; Cytidine triphosphate  (cytosol)
   Genes: AAF41682_pep_chromosome_ASM880v1_Chromosome_1325013_1325438_1_gene_NMB1307_transcript_AAF41682_gene_biotype_protein_coding_transcript_biotype_protein_coding_gene_symbol_ndk_description_nucleoside_diphosphate_kinase

4. CTP aminohydrolase, EC 3.5.4.13
   CTP; Cytidine 5'-triphosphate; Cytidine triphosphate + H2O; Water <=> UTP; Uridine 5'-triphosphate; Uridine triphosphate + Ammonia; NH3  (cytosol)
   Genes: AAF41260_pep_chromosome_ASM880v1_Chromosome_875175_875741__1_gene_NMB0849_transcript_AAF41260_gene_biotype_protein_coding_transcript_biotype_protein_coding_description_putative_deoxycytidine_triphosphate_deaminase

5. UTP:ammonia ligase (ADP-forming), EC 6.3.4.2
   ATP; Adenosine 5'-triphosphate + UTP; Uridine 5'-triphosphate; Uridine triphosphate + Ammonia; NH3 => ADP; Adenosine 5'-diphosphate + Orthophosphate; Phosphate; Phosphoric acid; Orthophosphoric acid + CTP; Cytidine 5'-triphosphate; Cytidine triphosphate  (cytosol)
   Genes: AAF41908_pep_chromosome_ASM880v1_Chromosome_1612288_1613922__1_gene_NMB1554_transcript_AAF41908_gene_biotype_protein_coding_transcript_biotype_protein_coding_gene_symbol_pyrG_description_CTP_synthase

6. cytidine-5'-monophosphate phosphohydrolase, EC 3.1.3.5
   CMP; Cytidine-5'-monophosphate; Cytidylic acid + H2O; Water <=> Cytidine + Orthophosphate; Phosphate; Phosphoric acid; Orthophosphoric acid  (cytosol)
   Genes: AAF41840_pep_chromosome_ASM880v1_Chromosome_1531793_1532539__1_gene_NMB1484_transcript_AAF41840_gene_biotype_protein_coding_transcript_biotype_protein_coding_gene_symbol_surE_description_stationary_phase_survival_protein_SurE

7. uridine 5'-monophosphate phosphohydrolase, EC 3.1.3.5
   UMP; Uridylic acid; Uridine monophosphate; Uridine 5'-monophosphate; 5'Uridylic acid + H2O; Water <=> Uridine + Orthophosphate; Phosphate; Phosphoric acid; Orthophosphoric acid  (cytosol)
   Genes: AAF41840_pep_chromosome_ASM880v1_Chromosome_1531793_1532539__1_gene_NMB1484_transcript_AAF41840_gene_biotype_protein_coding_transcript_biotype_protein_coding_gene_symbol_surE_description_stationary_phase_survival_protein_SurE

8. carbamoyl-phosphate:L-aspartate carbamoyltransferase, EC 2.1.3.2
   Carbamoyl phosphate + L-Aspartate; L-Aspartic acid; 2-Aminosuccinic acid; L-Asp <=> Orthophosphate; Phosphate; Phosphoric acid; Orthophosphoric acid + N-Carbamoyl-L-aspartate  (cytosol)
   Genes: AAF40565_pep_chromosome_ASM880v1_Chromosome_114443_115363_1_gene_NMB0106_transcript_AAF40565_gene_biotype_protein_coding_transcript_biotype_protein_coding_gene_symbol_pyrB_description_aspartate_carbamoyltransferase__catalytic_subunit

9. thymidylate 5'-phosphohydrolase, EC 3.1.3.5
   dTMP; Thymidine 5'-phosphate; Deoxythymidine 5'-phosphate; Thymidylic acid; 5'-Thymidylic acid; Thymidine monophosphate; Deoxythymidylic acid; Thymidylate + H2O; Water <=> Thymidine; Deoxythymidine + Orthophosphate; Phosphate; Phosphoric acid; Orthophosphoric acid  (cytosol)
   Genes: AAF41840_pep_chromosome_ASM880v1_Chromosome_1531793_1532539__1_gene_NMB1484_transcript_AAF41840_gene_biotype_protein_coding_transcript_biotype_protein_coding_gene_symbol_surE_description_stationary_phase_survival_protein_SurE

10. 2'-deoxycytidine 5'-monophosphate phosphohydrolase, EC 3.1.3.5
   dCMP; Deoxycytidylic acid; Deoxycytidine monophosphate; Deoxycytidylate; 2'-Deoxycytidine 5'-monophosphate + H2O; Water <=> Deoxycytidine; 2'-Deoxycytidine + Orthophosphate; Phosphate; Phosphoric acid; Orthophosphoric acid  (cytosol)
   Genes: AAF41840_pep_chromosome_ASM880v1_Chromosome_1531793_1532539__1_gene_NMB1484_transcript_AAF41840_gene_biotype_protein_coding_transcript_biotype_protein_coding_gene_symbol_surE_description_stationary_phase_survival_protein_SurE

11. 2'-deoxyuridine 5'-monophosphate phosphohydrolase, EC 3.1.3.5
   dUMP; Deoxyuridylic acid; Deoxyuridine monophosphate; Deoxyuridine 5'-phosphate; 2'-Deoxyuridine 5'-phosphate + H2O; Water <=> Deoxyuridine; 2-Deoxyuridine; 2'-Deoxyuridine + Orthophosphate; Phosphate; Phosphoric acid; Orthophosphoric acid  (cytosol)
   Genes: AAF41840_pep_chromosome_ASM880v1_Chromosome_1531793_1532539__1_gene_NMB1484_transcript_AAF41840_gene_biotype_protein_coding_transcript_biotype_protein_coding_gene_symbol_surE_description_stationary_phase_survival_protein_SurE

12. (S)-dihydroorotate amidohydrolase, EC 3.5.2.3
   (S)-Dihydroorotate; (S)-4,5-Dihydroorotate; L-Dihydroorotate; L-Dihydroorotic acid; Dihydro-L-orotic acid + H2O; Water <=> N-Carbamoyl-L-aspartate  (cytosol)
   Genes: AAF41100_pep_chromosome_ASM880v1_Chromosome_708404_709438_1_gene_NMB0682_transcript_AAF41100_gene_biotype_protein_coding_transcript_biotype_protein_coding_gene_symbol_pyrC_description_dihydroorotase

13. dCTP aminohydrolase, EC 3.5.4.13
   dCTP; Deoxycytidine 5'-triphosphate; Deoxycytidine triphosphate; 2'-Deoxycytidine 5'-triphosphate + H2O; Water <=> dUTP; 2'-Deoxyuridine 5'-triphosphate + Ammonia; NH3  (cytosol)
   Genes: AAF41260_pep_chromosome_ASM880v1_Chromosome_875175_875741__1_gene_NMB0849_transcript_AAF41260_gene_biotype_protein_coding_transcript_biotype_protein_coding_description_putative_deoxycytidine_triphosphate_deaminase

14. dUTP nucleotidohydrolase, EC 3.6.1.23
   dUTP; 2'-Deoxyuridine 5'-triphosphate + H2O; Water <=> dUMP; Deoxyuridylic acid; Deoxyuridine monophosphate; Deoxyuridine 5'-phosphate; 2'-Deoxyuridine 5'-phosphate + Diphosphate; Diphosphoric acid; Pyrophosphate; Pyrophosphoric acid; PPi  (cytosol)
   Genes: AAF41302_pep_chromosome_ASM880v1_Chromosome_913033_913485_1_gene_NMB0893_transcript_AAF41302_gene_biotype_protein_coding_transcript_biotype_protein_coding_gene_symbol_dut_description_deoxyuridine_5__triphosphate_nucleotidohydrolase

15. UMP:diphosphate phospho-alpha-D-ribosyltransferase, EC 2.4.2.9
   UMP; Uridylic acid; Uridine monophosphate; Uridine 5'-monophosphate; 5'Uridylic acid + Diphosphate; Diphosphoric acid; Pyrophosphate; Pyrophosphoric acid; PPi <=> Uracil + 5-Phospho-alpha-D-ribose 1-diphosphate; 5-Phosphoribosyl diphosphate; 5-Phosphoribosyl 1-pyrophosphate; PRPP  (cytosol)
   Genes: AAF41187_pep_chromosome_ASM880v1_Chromosome_801153_801779_1_gene_NMB0774_transcript_AAF41187_gene_biotype_protein_coding_transcript_biotype_protein_coding_gene_symbol_upp_description_uracil_phosphoribosyltransferase

16. Orotidine-5'-phosphate:diphosphate phospho-alpha-D-ribosyl-transferase, EC 2.4.2.10
   Orotidine 5'-phosphate; Orotidylic acid + Diphosphate; Diphosphoric acid; Pyrophosphate; Pyrophosphoric acid; PPi <=> Orotate; Orotic acid; Uracil-6-carboxylic acid + 5-Phospho-alpha-D-ribose 1-diphosphate; 5-Phosphoribosyl diphosphate; 5-Phosphoribosyl 1-pyrophosphate; PRPP  (cytosol)
   Genes: AAF42208_pep_chromosome_ASM880v1_Chromosome_1978234_1978875_1_gene_NMB1874_transcript_AAF42208_gene_biotype_protein_coding_transcript_biotype_protein_coding_gene_symbol_pyrE_description_orotate_phosphoribosyltransferase

17. (S)-dihydroorotate:NAD+ oxidoreductase, EC 1.3.1.14
   (S)-Dihydroorotate; (S)-4,5-Dihydroorotate; L-Dihydroorotate; L-Dihydroorotic acid; Dihydro-L-orotic acid + NAD+; NAD; Nicotinamide adenine dinucleotide; DPN; Diphosphopyridine nucleotide; Nadide; beta-NAD+ <=> Orotate; Orotic acid; Uracil-6-carboxylic acid + H+; Hydron + NADH; DPNH; Reduced nicotinamide adenine dinucleotide  (cytosol)

18. R09981
   (Z)-3-Ureidoacrylate peracid; Ureidoperacrylic acid + NADH; DPNH; Reduced nicotinamide adenine dinucleotide + H+; Hydron <=> Ureidoacrylate; (Z)-3-Ureidoacrylate + NAD+; NAD; Nicotinamide adenine dinucleotide; DPN; Diphosphopyridine nucleotide; Nadide; beta-NAD+ + H2O; Water  (cytosol)

19. UTP:L-glutamine amido-ligase (ADP-forming), EC 6.3.4.2
   ATP; Adenosine 5'-triphosphate + UTP; Uridine 5'-triphosphate; Uridine triphosphate + L-Glutamine; L-2-Aminoglutaramic acid + H2O; Water => ADP; Adenosine 5'-diphosphate + Orthophosphate; Phosphate; Phosphoric acid; Orthophosphoric acid + CTP; Cytidine 5'-triphosphate; Cytidine triphosphate + L-Glutamate; L-Glutamic acid; L-Glutaminic acid; Glutamate  (cytosol)
   Genes: AAF41908_pep_chromosome_ASM880v1_Chromosome_1612288_1613922__1_gene_NMB1554_transcript_AAF41908_gene_biotype_protein_coding_transcript_biotype_protein_coding_gene_symbol_pyrG_description_CTP_synthase

20. HCO3-:L-glutamine amido-ligase (ADP-forming, carbamate-phosphorylating), EC 6.3.5.5
   2 ATP; Adenosine 5'-triphosphate + L-Glutamine; L-2-Aminoglutaramic acid + HCO3-; Hydrogencarbonate; Bicarbonate; Hydrogen carbonate; Acid carbonate + H2O; Water + H+; Hydron => 2 ADP; Adenosine 5'-diphosphate + Orthophosphate; Phosphate; Phosphoric acid; Orthophosphoric acid + L-Glutamate; L-Glutamic acid; L-Glutaminic acid; Glutamate + Carbamoyl phosphate  (cytosol)
   Genes: AAF42183_pep_chromosome_ASM880v1_Chromosome_1952630_1953763_1_gene_NMB1849_transcript_AAF42183_gene_biotype_protein_coding_transcript_biotype_protein_coding_gene_symbol_carA_description_carbamoyl_phosphate_synthase__small_subunit or AAF42189_pep_chromosome_ASM880v1_Chromosome_1956479_1959694_1_gene_NMB1855_transcript_AAF42189_gene_biotype_protein_coding_transcript_biotype_protein_coding_gene_symbol_carB_description_carbamoyl_phosphate_synthase__large_subunit

21. 2'-deoxyuridine 5'-diphosphate:oxidized-thioredoxin 2'-oxidoreductase, EC 1.17.4.1
   dUDP; 2'-Deoxyuridine 5'-diphosphate + Thioredoxin disulfide; Oxidized thioredoxin; Thioredoxin sulfide + H2O; Water <=> Thioredoxin; Reduced thioredoxin + UDP; Uridine 5'-diphosphate  (cytosol)
   Genes: AAF41667_pep_chromosome_ASM880v1_Chromosome_1306808_1309087__1_gene_NMB1291_transcript_AAF41667_gene_biotype_protein_coding_transcript_biotype_protein_coding_gene_symbol_nrdA_description_ribonucleoside_diphosphate_reductase__alpha_subunit or AAF41664_pep_chromosome_ASM880v1_Chromosome_1303363_1304517__1_gene_NMB1288_transcript_AAF41664_gene_biotype_protein_coding_transcript_biotype_protein_coding_gene_symbol_nrdB_description_ribonucleoside_diphosphate_reductase__beta_subunit

22. ATP:UDP phosphotransferase, EC 2.7.4.6
   ATP; Adenosine 5'-triphosphate + UDP; Uridine 5'-diphosphate => ADP; Adenosine 5'-diphosphate + UTP; Uridine 5'-triphosphate; Uridine triphosphate  (cytosol)
   Genes: AAF41682_pep_chromosome_ASM880v1_Chromosome_1325013_1325438_1_gene_NMB1307_transcript_AAF41682_gene_biotype_protein_coding_transcript_biotype_protein_coding_gene_symbol_ndk_description_nucleoside_diphosphate_kinase

23. 2'-deoxycytidine diphosphate:oxidized-thioredoxin 2'-oxidoreductase, EC 1.17.4.1
   dCDP; 2'-Deoxycytidine diphosphate; 2'-Deoxycytidine 5'-diphosphate + Thioredoxin disulfide; Oxidized thioredoxin; Thioredoxin sulfide + H2O; Water <=> Thioredoxin; Reduced thioredoxin + CDP; Cytidine 5'-diphosphate; Cytidine diphosphate  (cytosol)
   Genes: AAF41667_pep_chromosome_ASM880v1_Chromosome_1306808_1309087__1_gene_NMB1291_transcript_AAF41667_gene_biotype_protein_coding_transcript_biotype_protein_coding_gene_symbol_nrdA_description_ribonucleoside_diphosphate_reductase__alpha_subunit or AAF41664_pep_chromosome_ASM880v1_Chromosome_1303363_1304517__1_gene_NMB1288_transcript_AAF41664_gene_biotype_protein_coding_transcript_biotype_protein_coding_gene_symbol_nrdB_description_ribonucleoside_diphosphate_reductase__beta_subunit

24. ATP:dUMP phosphotransferase, EC 2.7.4.9
   ATP; Adenosine 5'-triphosphate + dUMP; Deoxyuridylic acid; Deoxyuridine monophosphate; Deoxyuridine 5'-phosphate; 2'-Deoxyuridine 5'-phosphate => ADP; Adenosine 5'-diphosphate + dUDP; 2'-Deoxyuridine 5'-diphosphate  (cytosol)
   Genes: AAF41088_pep_chromosome_ASM880v1_Chromosome_698527_699147_1_gene_NMB0670_transcript_AAF41088_gene_biotype_protein_coding_transcript_biotype_protein_coding_gene_symbol_tmk_description_thymidylate_kinase

25. ATP:dUDP phosphotransferase, EC 2.7.4.6
   ATP; Adenosine 5'-triphosphate + dUDP; 2'-Deoxyuridine 5'-diphosphate => ADP; Adenosine 5'-diphosphate + dUTP; 2'-Deoxyuridine 5'-triphosphate  (cytosol)
   Genes: AAF41682_pep_chromosome_ASM880v1_Chromosome_1325013_1325438_1_gene_NMB1307_transcript_AAF41682_gene_biotype_protein_coding_transcript_biotype_protein_coding_gene_symbol_ndk_description_nucleoside_diphosphate_kinase

26. 5,10-Methylenetetrahydrofolate:dUMP C-methyltransferase, EC 2.1.1.45
   dUMP; Deoxyuridylic acid; Deoxyuridine monophosphate; Deoxyuridine 5'-phosphate; 2'-Deoxyuridine 5'-phosphate + 5,10-Methylenetetrahydrofolate; (6R)-5,10-Methylenetetrahydrofolate; 5,10-Methylene-THF <=> Dihydrofolate; Dihydrofolic acid; 7,8-Dihydrofolate; 7,8-Dihydrofolic acid; 7,8-Dihydropteroylglutamate + dTMP; Thymidine 5'-phosphate; Deoxythymidine 5'-phosphate; Thymidylic acid; 5'-Thymidylic acid; Thymidine monophosphate; Deoxythymidylic acid; Thymidylate  (cytosol)
   Genes: AAF42056_pep_chromosome_ASM880v1_Chromosome_1784892_1785686__1_gene_NMB1709_transcript_AAF42056_gene_biotype_protein_coding_transcript_biotype_protein_coding_gene_symbol_thyA_description_thymidylate_synthase

27. ATP:dTMP phosphotransferase, EC 2.7.4.9
   ATP; Adenosine 5'-triphosphate + dTMP; Thymidine 5'-phosphate; Deoxythymidine 5'-phosphate; Thymidylic acid; 5'-Thymidylic acid; Thymidine monophosphate; Deoxythymidylic acid; Thymidylate => ADP; Adenosine 5'-diphosphate + dTDP; Deoxythymidine 5'-diphosphate  (cytosol)
   Genes: AAF41088_pep_chromosome_ASM880v1_Chromosome_698527_699147_1_gene_NMB0670_transcript_AAF41088_gene_biotype_protein_coding_transcript_biotype_protein_coding_gene_symbol_tmk_description_thymidylate_kinase

28. ATP:dTDP phosphotransferase, EC 2.7.4.6
   ATP; Adenosine 5'-triphosphate + dTDP; Deoxythymidine 5'-diphosphate => ADP; Adenosine 5'-diphosphate + dTTP; Deoxythymidine triphosphate; Deoxythymidine 5'-triphosphate; TTP  (cytosol)
   Genes: AAF41682_pep_chromosome_ASM880v1_Chromosome_1325013_1325438_1_gene_NMB1307_transcript_AAF41682_gene_biotype_protein_coding_transcript_biotype_protein_coding_gene_symbol_ndk_description_nucleoside_diphosphate_kinase

29. orotidine-5'-phosphate carboxy-lyase (UMP-forming), EC 4.1.1.23
   Orotidine 5'-phosphate; Orotidylic acid <=> UMP; Uridylic acid; Uridine monophosphate; Uridine 5'-monophosphate; 5'Uridylic acid + CO2; Carbon dioxide  (cytosol)
   Genes: AAF41237_pep_chromosome_ASM880v1_Chromosome_847089_847829_1_gene_NMB0824_transcript_AAF41237_gene_biotype_protein_coding_transcript_biotype_protein_coding_gene_symbol_pyrF_description_orotidine_5__phosphate_decarboxylase

30. ATP:UMP phosphotransferase, EC 2.7.4.22
   ATP; Adenosine 5'-triphosphate + UMP; Uridylic acid; Uridine monophosphate; Uridine 5'-monophosphate; 5'Uridylic acid => ADP; Adenosine 5'-diphosphate + UDP; Uridine 5'-diphosphate  (cytosol)
   Genes: AAF42420_pep_chromosome_ASM880v1_Chromosome_2220831_2221550_1_gene_NMB2103_transcript_AAF42420_gene_biotype_protein_coding_transcript_biotype_protein_coding_gene_symbol_pyrH_description_uridylate_kinase

31. ATP:dCMP phosphotransferase, EC 2.7.4.25
   ATP; Adenosine 5'-triphosphate + dCMP; Deoxycytidylic acid; Deoxycytidine monophosphate; Deoxycytidylate; 2'-Deoxycytidine 5'-monophosphate => ADP; Adenosine 5'-diphosphate + dCDP; 2'-Deoxycytidine diphosphate; 2'-Deoxycytidine 5'-diphosphate  (cytosol)
   Genes: AAF41675_pep_chromosome_ASM880v1_Chromosome_1317739_1318395_1_gene_NMB1300_transcript_AAF41675_gene_biotype_protein_coding_transcript_biotype_protein_coding_gene_symbol_cmk_description_cytidylate_kinase

32. ATP:dCDP phosphotransferase, EC 2.7.4.6
   ATP; Adenosine 5'-triphosphate + dCDP; 2'-Deoxycytidine diphosphate; 2'-Deoxycytidine 5'-diphosphate => ADP; Adenosine 5'-diphosphate + dCTP; Deoxycytidine 5'-triphosphate; Deoxycytidine triphosphate; 2'-Deoxycytidine 5'-triphosphate  (cytosol)
   Genes: AAF41682_pep_chromosome_ASM880v1_Chromosome_1325013_1325438_1_gene_NMB1307_transcript_AAF41682_gene_biotype_protein_coding_transcript_biotype_protein_coding_gene_symbol_ndk_description_nucleoside_diphosphate_kinase

Genes: AAF41682_pep_chromosome_ASM880v1_Chromosome_1325013_1325438_1_gene_NMB1307_transcript_AAF41682_gene_biotype_protein_coding_transcript_biotype_protein_coding_gene_symbol_ndk_description_nucleoside_diphosphate_kinase, AAF42420_pep_chromosome_ASM880v1_Chromosome_2220831_2221550_1_gene_NMB2103_transcript_AAF42420_gene_biotype_protein_coding_transcript_biotype_protein_coding_gene_symbol_pyrH_description_uridylate_kinase, AAF41840_pep_chromosome_ASM880v1_Chromosome_1531793_1532539__1_gene_NMB1484_transcript_AAF41840_gene_biotype_protein_coding_transcript_biotype_protein_coding_gene_symbol_surE_description_stationary_phase_survival_protein_SurE, AAF41675_pep_chromosome_ASM880v1_Chromosome_1317739_1318395_1_gene_NMB1300_transcript_AAF41675_gene_biotype_protein_coding_transcript_biotype_protein_coding_gene_symbol_cmk_description_cytidylate_kinase, AAF41260_pep_chromosome_ASM880v1_Chromosome_875175_875741__1_gene_NMB0849_transcript_AAF41260_gene_biotype_protein_coding_transcript_biotype_protein_coding_description_putative_deoxycytidine_triphosphate_deaminase, AAF41908_pep_chromosome_ASM880v1_Chromosome_1612288_1613922__1_gene_NMB1554_transcript_AAF41908_gene_biotype_protein_coding_transcript_biotype_protein_coding_gene_symbol_pyrG_description_CTP_synthase, AAF42183_pep_chromosome_ASM880v1_Chromosome_1952630_1953763_1_gene_NMB1849_transcript_AAF42183_gene_biotype_protein_coding_transcript_biotype_protein_coding_gene_symbol_carA_description_carbamoyl_phosphate_synthase__small_subunit, AAF42189_pep_chromosome_ASM880v1_Chromosome_1956479_1959694_1_gene_NMB1855_transcript_AAF42189_gene_biotype_protein_coding_transcript_biotype_protein_coding_gene_symbol_carB_description_carbamoyl_phosphate_synthase__large_subunit, AAF41237_pep_chromosome_ASM880v1_Chromosome_847089_847829_1_gene_NMB0824_transcript_AAF41237_gene_biotype_protein_coding_transcript_biotype_protein_coding_gene_symbol_pyrF_description_orotidine_5__phosphate_decarboxylase, AAF41187_pep_chromosome_ASM880v1_Chromosome_801153_801779_1_gene_NMB0774_transcript_AAF41187_gene_biotype_protein_coding_transcript_biotype_protein_coding_gene_symbol_upp_description_uracil_phosphoribosyltransferase, AAF40565_pep_chromosome_ASM880v1_Chromosome_114443_115363_1_gene_NMB0106_transcript_AAF40565_gene_biotype_protein_coding_transcript_biotype_protein_coding_gene_symbol_pyrB_description_aspartate_carbamoyltransferase__catalytic_subunit, AAF42208_pep_chromosome_ASM880v1_Chromosome_1978234_1978875_1_gene_NMB1874_transcript_AAF42208_gene_biotype_protein_coding_transcript_biotype_protein_coding_gene_symbol_pyrE_description_orotate_phosphoribosyltransferase, AAF41100_pep_chromosome_ASM880v1_Chromosome_708404_709438_1_gene_NMB0682_transcript_AAF41100_gene_biotype_protein_coding_transcript_biotype_protein_coding_gene_symbol_pyrC_description_dihydroorotase, AAF41667_pep_chromosome_ASM880v1_Chromosome_1306808_1309087__1_gene_NMB1291_transcript_AAF41667_gene_biotype_protein_coding_transcript_biotype_protein_coding_gene_symbol_nrdA_description_ribonucleoside_diphosphate_reductase__alpha_subunit, AAF41664_pep_chromosome_ASM880v1_Chromosome_1303363_1304517__1_gene_NMB1288_transcript_AAF41664_gene_biotype_protein_coding_transcript_biotype_protein_coding_gene_symbol_nrdB_description_ribonucleoside_diphosphate_reductase__beta_subunit, AAF41088_pep_chromosome_ASM880v1_Chromosome_698527_699147_1_gene_NMB0670_transcript_AAF41088_gene_biotype_protein_coding_transcript_biotype_protein_coding_gene_symbol_tmk_description_thymidylate_kinase, AAF41302_pep_chromosome_ASM880v1_Chromosome_913033_913485_1_gene_NMB0893_transcript_AAF41302_gene_biotype_protein_coding_transcript_biotype_protein_coding_gene_symbol_dut_description_deoxyuridine_5__triphosphate_nucleotidohydrolase, AAF42056_pep_chromosome_ASM880v1_Chromosome_1784892_1785686__1_gene_NMB1709_transcript_AAF42056_gene_biotype_protein_coding_transcript_biotype_protein_coding_gene_symbol_thyA_description_thymidylate_synthase